Lactobacillus plantarum strain JBE490 (Tjmoutinho/Lactobacillus): Riboflavin metabolism
Organism: Lactiplantibacillus plantarum
8 reactions and 6 genes.
The model file names no subsystems; reactions are grouped by the subsystem or pathway that their identifiers have in BiGG, VMH, KEGG or MetaCyc, so a group may be only a fragment of its pathway.

1. D-ribulose 5-phosphate formate-lyase (L-3,4-dihydroxybutan-2-one 4-phosphate-forming) (rxn05040_c), EC 4.1.99.12
   D-Ribulose5-phosphate => Formate + H+ + 3-4-dihydroxy-2-butanone4-phosphate  (cytosol)
   Genes: 1590_._466_._peg_._1288 and 1590_._466_._peg_._1288

2. 5-amino-6-(D-ribitylamino)uracil butanedionetransferase (rxn03080_c), EC 2.5.1.78
   4--1-D-Ribitylamino-5-aminouracil + 3-4-dihydroxy-2-butanone4-phosphate <=> 2 H2O + Phosphate + H+ + 6-7-Dimethyl-8--1-D-ribityllumazine  (cytosol)
   Genes: 1590_._466_._peg_._1289

3. 6,7-Dimethyl-8-(1-D-ribityl)lumazine:6,7-dimethyl-8-(1-D-ribityl)lumazine 2,3-butanediyltransferase (rxn00048_c), EC 2.5.1.9
   H+ + 2 6-7-Dimethyl-8--1-D-ribityllumazine => Riboflavin + 4--1-D-Ribitylamino-5-aminouracil  (cytosol)
   Genes: 1590_._466_._peg_._1287

4. ATP:riboflavin 5'-phosphotransferase (rxn00392_c), EC 2.7.1.26
   ATP + Riboflavin <=> ADP + FMN + H+  (cytosol)
   Genes: (1590_._466_._peg_._1799 or 1590_._466_._peg_._692) and (1590_._466_._peg_._1799 or 1590_._466_._peg_._692)

5. ATP:FMN adenylyltransferase (rxn00122_c), EC 2.7.7.2
   ATP + FMN => PPi + FAD  (cytosol)
   Genes: (1590_._466_._peg_._1799 or 1590_._466_._peg_._692) and (1590_._466_._peg_._1799 or 1590_._466_._peg_._692)

6. GTP 7,8-8,9-dihydrolase (diphosphate-forming) (rxn00300_c), EC 3.5.4.25
   3 H2O + GTP => PPi + Formate + 3 H+ + 2,5-Diamino-6-(5'-phosphoribosylamino)-4-pyrimidineone  (cytosol)
   Genes: 1590_._466_._peg_._1288

7. 2,5-Diamino-6-hydroxy-4-(5-phosphoribosylamino)-pyrimidine 2-aminohydrolase (rxn02475_c), EC 3.5.4.26
   H2O + H+ + 2,5-Diamino-6-(5'-phosphoribosylamino)-4-pyrimidineone => NH3 + 5-Amino-6--5-phosphoribosylaminouracil  (cytosol)
   Genes: 1590_._466_._peg_._1286 and 1590_._466_._peg_._1286

8. 5-amino-6-(5-phosphoribitylamino)uracil:NADP+ 1'-oxidoreductase (rxn02474_c), EC 1.1.1.193
   NADP + 5-Amino-6--5-phosphoribitylaminouracil <=> NADPH + H+ + 5-Amino-6--5-phosphoribosylaminouracil  (cytosol)
   Genes: 1590_._466_._peg_._1286 or 1590_._466_._peg_._1286

Genes: 1590_._466_._peg_._1288, 1590_._466_._peg_._1799, 1590_._466_._peg_._692, 1590_._466_._peg_._1289, 1590_._466_._peg_._1287, 1590_._466_._peg_._1286